# Steroid biosynthesis - Brevundimonas sp. GW460-12-10-14-LB2
KEGG pathway brg00100
Organism: Brevundimonas sp. GW460-12-10-14-LB2 (Prokaryotes > Bacteria > Alphaproteobacteria > Brevundimonas)
The steps and any description are KEGG's general ones. This genome's genes are matched to them by orthology.
Class: Metabolism > Lipid metabolism

## Reactions
- Delta7-Avenasterol => 5-Dehydroavenasterol. Delta7-Avenasterol + 2 Ferrocytochrome b5 + Oxygen + 2 H+ <=> 5-Dehydroavenasterol + 2 Ferricytochrome b5 + 2 H2O (R07486, EC 1.14.19.20). Catalysed by Delta7-sterol 5-desaturase: A4249_04415.
- Episterol => 5-Dehydroepisterol. Episterol + 2 Ferrocytochrome b5 + Oxygen + 2 H+ <=> 5-Dehydroepisterol + 2 Ferricytochrome b5 + 2 H2O (R07491, EC 1.14.19.20). Catalysed by Delta7-sterol 5-desaturase: A4249_04415.
- Lathosterol => 7-Dehydrocholesterol. Lathosterol + 2 Ferrocytochrome b5 + Oxygen + 2 H+ <=> 7-Dehydrocholesterol + 2 Ferricytochrome b5 + 2 H2O (R07215, EC 1.14.19.20). Catalysed by Delta7-sterol 5-desaturase: A4249_04415.
- Episterol => 5,7,24(28)-Ergostatrienol. Episterol + 2 Ferrocytochrome b5 + Oxygen + 2 H+ <=> 5,7,24(28)-Ergostatrienol + 2 Ferricytochrome b5 + 2 H2O (R07505). Catalysed by Delta7-sterol 5-desaturase: A4249_04415.
